One subsystem of AGORA2 Helicobacter pylori CPY1962, a genome-scale metabolic model of Helicobacter pylori CPY1962, version 2.01: 6 reactions and 11 genes.
Reactions are grouped by the subsystem they have in other AGORA2 strains.

1. hydroxyethylthiazole kinase, EC 2.7.1.50
   4-Methyl-5-(2-hydroxyethyl)-thiazole + ATP => 4-Methyl-5-(2-phosphoethyl)-thiazole + ADP + H+  (cytoplasm)
   Genes: WP_001869034.1 or AYS26_RS05855
   MetaNetX MNXR2946

2. thiamine-phosphate diphosphorylase, EC 2.5.1.3
   2-Methyl-4-amino-5-hydroxymethylpyrimidine diphosphate + 4-Methyl-5-(2-phosphoethyl)-thiazole + H+ => Diphosphate + Thiamin monophosphate  (cytoplasm)
   Genes: AYS26_RS05845
   MetaNetX MNXR55960

3. Thiamine-phosphate diphosphorylase
   2-Methyl-4-amino-5-hydroxymethylpyrimidine diphosphate + 4-Methyl-5-[2-(phosphonooxy)ethyl]-1,3-thiazole-2-carboxylate + 2 H+ <=> CO2 + Diphosphate + Thiamin monophosphate  (cytoplasm)
   Genes: 992016.3.1240_5.peg

4. phosphomethylpyrimidine kinase, EC 2.7.4.7
   4-Amino-2-methyl-5-phosphomethylpyrimidine + ATP => 2-Methyl-4-amino-5-hydroxymethylpyrimidine diphosphate + ADP  (cytoplasm)
   Genes: 992016.3.1241_18.peg
   MetaNetX MNXR69768

5. thiazole phosphate synthesis
   ATP + L-cysteine + 1-deoxy-D-xylulose 5-phosphate + L-tyrosine => 4-Hydroxy-benzyl alcohol + 4-Methyl-5-(2-phosphoethyl)-thiazole + L-alanine + AMP + CO2 + H2O + H+ + Diphosphate  (cytoplasm)
   Genes: unknown genes and (AYS26_RS05675 or AYS26_RS03965) and unknown genes and (WP_001147608.1 or AYS26_RS03835 or AYS26_RS02110)
   MetaNetX MNXR69971

6. Thiamin Pyrophosphokinase (Ec 2.7.6.2)
   ATP + Thiamin => AMP + H+ + Thiamine diphosphate  (cytoplasm)
   Genes: AYS26_RS07250
   KEGG R00619; MetaNetX MNXR104886

Genes: WP_001869034.1, AYS26_RS05855, 992016.3.1241_18.peg, AYS26_RS05675, AYS26_RS03965, WP_001147608.1, AYS26_RS03835, AYS26_RS02110, AYS26_RS07250, AYS26_RS05845, 992016.3.1240_5.peg

Subsystem: Thiamine metabolism